Carbon fixation in photosynthetic organisms in Carnobacterium sp. N15.MGS-251
Subsystem of 1637505.0 (lanl/friendlyNets), a genome-scale metabolic model of Carnobacterium sp. N15.MGS-251. It holds 3 reactions and 3 genes.
The model file names no subsystems; reactions are grouped by the subsystem or pathway that their identifiers have in BiGG, VMH, KEGG or MetaCyc, so a group may be only a fragment of its pathway.

1. Sedoheptulose 1,7-bisphosphate D-glyceraldehyde-3-phosphate-lyase, EC 4.1.2.-, 4.1.2.13
   Sedoheptulose 1,7-bisphosphate ⇌ D-Erythrose4-phosphate + Glycerone-phosphate  (cytosol)
   Genes: WP_058920009.1 or WP_058919784.1

2. D-Fructose 6-phosphate:D-glyceraldehyde-3-phosphate glycolaldehyde transferase, EC 2.2.1.1
   D-fructose-6-phosphate + Glyceraldehyde3-phosphate ⇌ D-Xylulose5-phosphate + D-Erythrose4-phosphate  (cytosol)
   Genes: WP_197408971.1

3. D-fructose-6-phosphate D-erythrose-4-phosphate-lyase (adding phosphate, acetyl-phosphate-forming), EC 4.1.2.22
   6-O-phosphonato-beta-D-fructofuranose + Phosphate → H2O + Acetylphosphate + D-Erythrose4-phosphate  (cytosol)